PlantCoreMetabolism v1.3.0 (cropsinsilico/tissue-specific-FBA-models): xanthophyllcycle
Organism: an organism or community that the file does not name
4 reactions and 17 genes.

1. RXN-7978:NIL, EC 1.14.13.90
   2 Reduced_ferredoxins + CPD1F-130 + 2 H+ + OXYGEN-MOLECULE → H2O + CPD1F-131 + 2 Oxidized_ferredoxins  (compartment p1)
   Genes: Glyma.13G155200 or Glyma.17G075800 or Glyma.11G055700 or Glyma.14G153300 or Glyma.17G174500 or Glyma.09G000600 or Glyma.04G180600 or Glyma.20G058100 or Glyma.02G289400 or Glyma.14G025600 or Glyma.09G098900 or Glyma.01G186200 or Glyma.15G205900

2. RXN-7979:NIL, EC 1.14.13.90
   2 Reduced_ferredoxins + 2 H+ + CPD1F-131 + OXYGEN-MOLECULE → CPD1F-133 + H2O + 2 Oxidized_ferredoxins  (compartment p1)
   Genes: Glyma.01G186200 or Glyma.17G075800 or Glyma.13G155200 or Glyma.09G000600 or Glyma.14G025600 or Glyma.02G289400 or Glyma.15G205900 or Glyma.20G058100 or Glyma.11G055700 or Glyma.04G180600 or Glyma.17G174500 or Glyma.14G153300 or Glyma.09G098900

3. RXN-7984:NIL, EC 1.10.99.3
   CPD1F-133 + L-Ascorbate → H2O + CPD1F-131 + L-DEHYDRO-ASCORBATE  (compartment p1)
   Genes: Glyma.19G251000 or Glyma.08G142900 or Glyma.05G184900 or Glyma.03G253500

4. RXN-7985:NIL, EC 1.10.99.3
   L-Ascorbate + CPD1F-131 → CPD1F-130 + H2O + L-DEHYDRO-ASCORBATE  (compartment p1)
   Genes: Glyma.08G142900 or Glyma.05G184900 or Glyma.19G251000 or Glyma.03G253500